One subsystem of Recon205_20150128 (opencobra/cobratoolbox), a genome-scale metabolic model of Homo sapiens: 117 reactions and 31 genes (part 2 of 2).

- cholesterol + Phosphatidylcholine → cholesterol ester + C14768 in the extracellular space. Lecithin-cholesterol acyltransferase, formation of 1-pentadecanoylglycerophosphocholine (EC 2.3.1.43), encoded by LCAT. PMID 22566575. ApoA-I is the most potent activator of lecithin:cholesterol acyltransferase (LCAT), which enables it to convert free cholesterol into cholesteryl esters on HDL by a transesterification reaction involving the transfer of a fatty acid at the sn-2 position of phosphatidylcholine, or lecithin, to the free hydroxyl group of cholesterol (15,39). During this reaction lecithins, are converted into lysophosphatidylcholines. The transfer process occurs in multiple steps. First, apoA-I “activates” the phospholipid-cholesterol bilayer by concentrating the lipid substrates in the vicinity of LCAT and prese
- cholesterol + Phosphatidylcholine → cholesterol ester + C06439 in the extracellular space. Lecithin-cholesterol acyltransferase, formation of 1-arachidonoylglycerophosphocholine (EC 2.3.1.43), encoded by LCAT. PMID 22566575. ApoA-I is the most potent activator of lecithin:cholesterol acyltransferase (LCAT), which enables it to convert free cholesterol into cholesteryl esters on HDL by a transesterification reaction involving the transfer of a fatty acid at the sn-2 position of phosphatidylcholine, or lecithin, to the free hydroxyl group of cholesterol (15,39). During this reaction lecithins, are converted into lysophosphatidylcholines. The transfer process occurs in multiple steps. First, apoA-I “activates” the phospholipid-cholesterol bilayer by concentrating the lipid substrates in the vicinity of LCAT and prese
- cholesterol + Phosphatidylcholine → cholesterol ester + C14769 in the extracellular space. Lecithin-cholesterol acyltransferase, formation of 1-octadeca-trienoylglycerophosphocholine (EC 2.3.1.43), encoded by LCAT. PMID 22566575. ApoA-I is the most potent activator of lecithin:cholesterol acyltransferase (LCAT), which enables it to convert free cholesterol into cholesteryl esters on HDL by a transesterification reaction involving the transfer of a fatty acid at the sn-2 position of phosphatidylcholine, or lecithin, to the free hydroxyl group of cholesterol (15,39). During this reaction lecithins, are converted into lysophosphatidylcholines. The transfer process occurs in multiple steps. First, apoA-I “activates” the phospholipid-cholesterol bilayer by concentrating the lipid substrates in the vicinity of LCAT and prese
- cholesterol + Phosphatidylcholine → cholesterol ester + C14769 in the extracellular space. Lecithin-cholesterol acyltransferase, formation of 1-octadeca-trienoylglycerophosphocholine (delta 6, 9, 12) (EC 2.3.1.43), encoded by LCAT. PMID 22566575. ApoA-I is the most potent activator of lecithin:cholesterol acyltransferase (LCAT), which enables it to convert free cholesterol into cholesteryl esters on HDL by a transesterification reaction involving the transfer of a fatty acid at the sn-2 position of phosphatidylcholine, or lecithin, to the free hydroxyl group of cholesterol (15,39). During this reaction lecithins, are converted into lysophosphatidylcholines. The transfer process occurs in multiple steps. First, apoA-I “activates” the phospholipid-cholesterol bilayer by concentrating the lipid substrates in the vicinity of LCAT and prese
- cholesterol + Phosphatidylcholine → cholesterol ester + C14770 in the extracellular space. Lecithin-cholesterol acyltransferase, formation of 1-Nonadecanoylglycerophosphocholine (EC 2.3.1.43), encoded by LCAT. PMID 22566575. ApoA-I is the most potent activator of lecithin:cholesterol acyltransferase (LCAT), which enables it to convert free cholesterol into cholesteryl esters on HDL by a transesterification reaction involving the transfer of a fatty acid at the sn-2 position of phosphatidylcholine, or lecithin, to the free hydroxyl group of cholesterol (15,39). During this reaction lecithins, are converted into lysophosphatidylcholines. The transfer process occurs in multiple steps. First, apoA-I “activates” the phospholipid-cholesterol bilayer by concentrating the lipid substrates in the vicinity of LCAT and prese
- cholesterol + Phosphatidylcholine → cholesterol ester + C14770 in the extracellular space. Lecithin-cholesterol acyltransferase, formation of 1-eicosenoylglycerophosphocholine (delta 11) (EC 2.3.1.43), encoded by LCAT. PMID 22566575. ApoA-I is the most potent activator of lecithin:cholesterol acyltransferase (LCAT), which enables it to convert free cholesterol into cholesteryl esters on HDL by a transesterification reaction involving the transfer of a fatty acid at the sn-2 position of phosphatidylcholine, or lecithin, to the free hydroxyl group of cholesterol (15,39). During this reaction lecithins, are converted into lysophosphatidylcholines. The transfer process occurs in multiple steps. First, apoA-I “activates” the phospholipid-cholesterol bilayer by concentrating the lipid substrates in the vicinity of LCAT and prese
- cholesterol + Phosphatidylcholine → cholesterol ester + C14771 in the extracellular space. Lecithin-cholesterol acyltransferase, formation of 1-eicosatetraenoylglycerophosphocholine (delta 8, 11, 14, 17) (EC 2.3.1.43), encoded by LCAT. PMID 22566575. ApoA-I is the most potent activator of lecithin:cholesterol acyltransferase (LCAT), which enables it to convert free cholesterol into cholesteryl esters on HDL by a transesterification reaction involving the transfer of a fatty acid at the sn-2 position of phosphatidylcholine, or lecithin, to the free hydroxyl group of cholesterol (15,39). During this reaction lecithins, are converted into lysophosphatidylcholines. The transfer process occurs in multiple steps. First, apoA-I “activates” the phospholipid-cholesterol bilayer by concentrating the lipid substrates in the vicinity of LCAT and prese
- cholesterol + Phosphatidylcholine → cholesterol ester + C14825 in the extracellular space. Lecithin-cholesterol acyltransferase, formation of 1-eicosapentenoylglycerophosphocholine (delta 5, 8, 11, 14, 17) (EC 2.3.1.43), encoded by LCAT. PMID 22566575. ApoA-I is the most potent activator of lecithin:cholesterol acyltransferase (LCAT), which enables it to convert free cholesterol into cholesteryl esters on HDL by a transesterification reaction involving the transfer of a fatty acid at the sn-2 position of phosphatidylcholine, or lecithin, to the free hydroxyl group of cholesterol (15,39). During this reaction lecithins, are converted into lysophosphatidylcholines. The transfer process occurs in multiple steps. First, apoA-I “activates” the phospholipid-cholesterol bilayer by concentrating the lipid substrates in the vicinity of LCAT and prese
- cholesterol + Phosphatidylcholine → cholesterol ester + C14825 in the extracellular space. Lecithin-cholesterol acyltransferase, formation of 1-docosatetraenoylglycerophosphocholine (delta 7, 10, 13, 16) (EC 2.3.1.43), encoded by LCAT. PMID 22566575. ApoA-I is the most potent activator of lecithin:cholesterol acyltransferase (LCAT), which enables it to convert free cholesterol into cholesteryl esters on HDL by a transesterification reaction involving the transfer of a fatty acid at the sn-2 position of phosphatidylcholine, or lecithin, to the free hydroxyl group of cholesterol (15,39). During this reaction lecithins, are converted into lysophosphatidylcholines. The transfer process occurs in multiple steps. First, apoA-I “activates” the phospholipid-cholesterol bilayer by concentrating the lipid substrates in the vicinity of LCAT and prese
- cholesterol + Phosphatidylcholine → cholesterol ester + lnlc in the extracellular space. Lecithin-cholesterol acyltransferase, formation of 1-docosapentenoylglycerophosphocholine (delta 7, 10, 13, 16, 19) (EC 2.3.1.43), encoded by LCAT. PMID 22566575. ApoA-I is the most potent activator of lecithin:cholesterol acyltransferase (LCAT), which enables it to convert free cholesterol into cholesteryl esters on HDL by a transesterification reaction involving the transfer of a fatty acid at the sn-2 position of phosphatidylcholine, or lecithin, to the free hydroxyl group of cholesterol (15,39). During this reaction lecithins, are converted into lysophosphatidylcholines. The transfer process occurs in multiple steps. First, apoA-I “activates” the phospholipid-cholesterol bilayer by concentrating the lipid substrates in the vicinity of LCAT and prese
- cholesterol + Phosphatidylcholine → cholesterol ester + C14826 in the extracellular space. Lecithin-cholesterol acyltransferase, formation of 1-docosapentenoylglycerophosphocholine (delta 4, 7, 10, 13, 16) (EC 2.3.1.43), encoded by LCAT. PMID 22566575. ApoA-I is the most potent activator of lecithin:cholesterol acyltransferase (LCAT), which enables it to convert free cholesterol into cholesteryl esters on HDL by a transesterification reaction involving the transfer of a fatty acid at the sn-2 position of phosphatidylcholine, or lecithin, to the free hydroxyl group of cholesterol (15,39). During this reaction lecithins, are converted into lysophosphatidylcholines. The transfer process occurs in multiple steps. First, apoA-I “activates” the phospholipid-cholesterol bilayer by concentrating the lipid substrates in the vicinity of LCAT and prese
- cholesterol + Phosphatidylcholine → cholesterol ester + C14826 in the extracellular space. Lecithin-cholesterol acyltransferase, formation of 1-docosahexenoylglycerophosphocholine (delta 4, 7, 10, 13, 16, 19) (EC 2.3.1.43), encoded by LCAT. PMID 22566575. ApoA-I is the most potent activator of lecithin:cholesterol acyltransferase (LCAT), which enables it to convert free cholesterol into cholesteryl esters on HDL by a transesterification reaction involving the transfer of a fatty acid at the sn-2 position of phosphatidylcholine, or lecithin, to the free hydroxyl group of cholesterol (15,39). During this reaction lecithins, are converted into lysophosphatidylcholines. The transfer process occurs in multiple steps. First, apoA-I “activates” the phospholipid-cholesterol bilayer by concentrating the lipid substrates in the vicinity of LCAT and prese
- cholesterol + phosphatidylethanolamine → cholesterol ester + 3-(3-hydroxy-phenyl)propionate hydroxy derivative in the extracellular space. Lecithin-cholesterol acyltransferase, formation of 1-arachidonoylglycerophosphoethanolamine (EC 2.3.1.43), encoded by LCAT. PMID 22566575. ApoA-I is the most potent activator of lecithin:cholesterol acyltransferase (LCAT), which enables it to convert free cholesterol into cholesteryl esters on HDL by a transesterification reaction involving the transfer of a fatty acid at the sn-2 position of phosphatidylcholine, or lecithin, to the free hydroxyl group of cholesterol (15,39). During this reaction lecithins, are converted into lysophosphatidylcholines. The transfer process occurs in multiple steps. First, apoA-I “activates” the phospholipid-cholesterol bilayer by concentrating the lipid substrates in the vicinity of LCAT and prese
- cholesterol + phosphatidylethanolamine → cholesterol ester + CE1556 in the extracellular space. Lecithin-cholesterol acyltransferase, formation of 1-eicosatrienoylglycerophosphoethanolamine (delta 11, 14, 17) (EC 2.3.1.43), encoded by LCAT. PMID 22566575. ApoA-I is the most potent activator of lecithin:cholesterol acyltransferase (LCAT), which enables it to convert free cholesterol into cholesteryl esters on HDL by a transesterification reaction involving the transfer of a fatty acid at the sn-2 position of phosphatidylcholine, or lecithin, to the free hydroxyl group of cholesterol (15,39). During this reaction lecithins, are converted into lysophosphatidylcholines. The transfer process occurs in multiple steps. First, apoA-I “activates” the phospholipid-cholesterol bilayer by concentrating the lipid substrates in the vicinity of LCAT and prese
- cholesterol + phosphatidylethanolamine → cholesterol ester + 1-arachidonoyl-sn-glycero-3-phosphoethanolamine in the extracellular space. Lecithin-cholesterol acyltransferase, formation of 1-docosahexenoylglyceroethanolamine (delta 4, 7, 10, 13, 16, 19) (EC 2.3.1.43), encoded by LCAT. PMID 22566575. ApoA-I is the most potent activator of lecithin:cholesterol acyltransferase (LCAT), which enables it to convert free cholesterol into cholesteryl esters on HDL by a transesterification reaction involving the transfer of a fatty acid at the sn-2 position of phosphatidylcholine, or lecithin, to the free hydroxyl group of cholesterol (15,39). During this reaction lecithins, are converted into lysophosphatidylcholines. The transfer process occurs in multiple steps. First, apoA-I “activates” the phospholipid-cholesterol bilayer by concentrating the lipid substrates in the vicinity of LCAT and prese
- cholesterol + phosphatidylethanolamine → cholesterol ester + pa_hs in the extracellular space. Lecithin-cholesterol acyltransferase, formation of 1-docosatetraenoyglycerophosphoethanolamine (22:4, delta 7, 10, 13, 16) (EC 2.3.1.43), encoded by LCAT. PMID 22566575. ApoA-I is the most potent activator of lecithin:cholesterol acyltransferase (LCAT), which enables it to convert free cholesterol into cholesteryl esters on HDL by a transesterification reaction involving the transfer of a fatty acid at the sn-2 position of phosphatidylcholine, or lecithin, to the free hydroxyl group of cholesterol (15,39). During this reaction lecithins, are converted into lysophosphatidylcholines. The transfer process occurs in multiple steps. First, apoA-I “activates” the phospholipid-cholesterol bilayer by concentrating the lipid substrates in the vicinity of LCAT and prese
- cholesterol + phosphatidylethanolamine → cholesterol ester + 19-Hydroxyandrost-4-ene-3,17-dione in the extracellular space. Lecithin-cholesterol acyltransferase, formation of 1-Dihomo-Linolenoylglycerophosphoethanolamine (20:3, delta 8, 11, 14) (EC 2.3.1.43), encoded by LCAT. PMID 22566575. ApoA-I is the most potent activator of lecithin:cholesterol acyltransferase (LCAT), which enables it to convert free cholesterol into cholesteryl esters on HDL by a transesterification reaction involving the transfer of a fatty acid at the sn-2 position of phosphatidylcholine, or lecithin, to the free hydroxyl group of cholesterol (15,39). During this reaction lecithins, are converted into lysophosphatidylcholines. The transfer process occurs in multiple steps. First, apoA-I “activates” the phospholipid-cholesterol bilayer by concentrating the lipid substrates in the vicinity of LCAT and prese
- cholesterol + phosphatidylethanolamine → cholesterol ester + amet in the extracellular space. Lecithin-cholesterol acyltransferase, formation of 1-didecanoylglycerophosphoethanolamine (C12:0 PE) (EC 2.3.1.43), encoded by LCAT. PMID 22566575. ApoA-I is the most potent activator of lecithin:cholesterol acyltransferase (LCAT), which enables it to convert free cholesterol into cholesteryl esters on HDL by a transesterification reaction involving the transfer of a fatty acid at the sn-2 position of phosphatidylcholine, or lecithin, to the free hydroxyl group of cholesterol (15,39). During this reaction lecithins, are converted into lysophosphatidylcholines. The transfer process occurs in multiple steps. First, apoA-I “activates” the phospholipid-cholesterol bilayer by concentrating the lipid substrates in the vicinity of LCAT and prese
- cholesterol + phosphatidylethanolamine → cholesterol ester + CE1297 in the extracellular space. Lecithin-cholesterol acyltransferase, formation of 1-myristoylglycerophosphoethanolamine (C14:0 PE) (EC 2.3.1.43), encoded by LCAT. PMID 22566575. ApoA-I is the most potent activator of lecithin:cholesterol acyltransferase (LCAT), which enables it to convert free cholesterol into cholesteryl esters on HDL by a transesterification reaction involving the transfer of a fatty acid at the sn-2 position of phosphatidylcholine, or lecithin, to the free hydroxyl group of cholesterol (15,39). During this reaction lecithins, are converted into lysophosphatidylcholines. The transfer process occurs in multiple steps. First, apoA-I “activates” the phospholipid-cholesterol bilayer by concentrating the lipid substrates in the vicinity of LCAT and prese
- cholesterol + phosphatidylethanolamine → cholesterol ester + CE1554 in the extracellular space. Lecithin-cholesterol acyltransferase, formation of 1-hexadecenoylglycerophosphoethanolamine (C16:1 PE, delta 9) (EC 2.3.1.43), encoded by LCAT. PMID 22566575. ApoA-I is the most potent activator of lecithin:cholesterol acyltransferase (LCAT), which enables it to convert free cholesterol into cholesteryl esters on HDL by a transesterification reaction involving the transfer of a fatty acid at the sn-2 position of phosphatidylcholine, or lecithin, to the free hydroxyl group of cholesterol (15,39). During this reaction lecithins, are converted into lysophosphatidylcholines. The transfer process occurs in multiple steps. First, apoA-I “activates” the phospholipid-cholesterol bilayer by concentrating the lipid substrates in the vicinity of LCAT and prese
- cholesterol + phosphatidylethanolamine → cholesterol ester + CE1297 in the extracellular space. Lecithin-cholesterol acyltransferase, formation of 1-tridecanoylglycerophosphoethanolamine (C13:0 PE) (EC 2.3.1.43), encoded by LCAT. PMID 22566575. ApoA-I is the most potent activator of lecithin:cholesterol acyltransferase (LCAT), which enables it to convert free cholesterol into cholesteryl esters on HDL by a transesterification reaction involving the transfer of a fatty acid at the sn-2 position of phosphatidylcholine, or lecithin, to the free hydroxyl group of cholesterol (15,39). During this reaction lecithins, are converted into lysophosphatidylcholines. The transfer process occurs in multiple steps. First, apoA-I “activates” the phospholipid-cholesterol bilayer by concentrating the lipid substrates in the vicinity of LCAT and prese
- cholesterol + phosphatidylethanolamine → cholesterol ester + CE1554 in the extracellular space. Lecithin-cholesterol acyltransferase, formation of 1-pentadecanoylglycerophosphoethanolamine (C15:0 PE) (EC 2.3.1.43), encoded by LCAT. PMID 22566575. ApoA-I is the most potent activator of lecithin:cholesterol acyltransferase (LCAT), which enables it to convert free cholesterol into cholesteryl esters on HDL by a transesterification reaction involving the transfer of a fatty acid at the sn-2 position of phosphatidylcholine, or lecithin, to the free hydroxyl group of cholesterol (15,39). During this reaction lecithins, are converted into lysophosphatidylcholines. The transfer process occurs in multiple steps. First, apoA-I “activates” the phospholipid-cholesterol bilayer by concentrating the lipid substrates in the vicinity of LCAT and prese
- cholesterol + phosphatidylethanolamine → cholesterol ester + CE1556 in the extracellular space. Lecithin-cholesterol acyltransferase, formation of 1-heptadecanoylglycerophosphoethanolamine (C17:0 PE) (EC 2.3.1.43), encoded by LCAT. PMID 22566575. ApoA-I is the most potent activator of lecithin:cholesterol acyltransferase (LCAT), which enables it to convert free cholesterol into cholesteryl esters on HDL by a transesterification reaction involving the transfer of a fatty acid at the sn-2 position of phosphatidylcholine, or lecithin, to the free hydroxyl group of cholesterol (15,39). During this reaction lecithins, are converted into lysophosphatidylcholines. The transfer process occurs in multiple steps. First, apoA-I “activates” the phospholipid-cholesterol bilayer by concentrating the lipid substrates in the vicinity of LCAT and prese
- cholesterol + Phosphatidylcholine → cholesterol ester + C14771 in the extracellular space. Lecithin-cholesterol acyltransferase, formation of 1-Dihomo-Linolenoylglycerophosphocholine (20:3, delta 8, 11, 14) (EC 2.3.1.43), encoded by LCAT. PMID 22566575. ApoA-I is the most potent activator of lecithin:cholesterol acyltransferase (LCAT), which enables it to convert free cholesterol into cholesteryl esters on HDL by a transesterification reaction involving the transfer of a fatty acid at the sn-2 position of phosphatidylcholine, or lecithin, to the free hydroxyl group of cholesterol (15,39). During this reaction lecithins, are converted into lysophosphatidylcholines. The transfer process occurs in multiple steps. First, apoA-I “activates” the phospholipid-cholesterol bilayer by concentrating the lipid substrates in the vicinity of LCAT and prese
- cholesterol + Homocarnosine → cholesterol ester + C05957 in the extracellular space. Lecithin-cholesterol acyltransferase, formation of 1-arachidonoylglycerophosphoinositol (EC 2.3.1.43), encoded by LCAT. PMID 22566575. ApoA-I is the most potent activator of lecithin:cholesterol acyltransferase (LCAT), which enables it to convert free cholesterol into cholesteryl esters on HDL by a transesterification reaction involving the transfer of a fatty acid at the sn-2 position of phosphatidylcholine, or lecithin, to the free hydroxyl group of cholesterol (15,39). During this reaction lecithins, are converted into lysophosphatidylcholines. The transfer process occurs in multiple steps. First, apoA-I “activates” the phospholipid-cholesterol bilayer by concentrating the lipid substrates in the vicinity of LCAT and prese
- cholesterol + Phosphatidylcholine → cholesterol ester + CE0328 in the extracellular space. Lecithin-cholesterol acyltransferase, formation of 1-1-Lignocericylglycerophosphocholine (24:0) (EC 2.3.1.43), encoded by LCAT. PMID 22566575. ApoA-I is the most potent activator of lecithin:cholesterol acyltransferase (LCAT), which enables it to convert free cholesterol into cholesteryl esters on HDL by a transesterification reaction involving the transfer of a fatty acid at the sn-2 position of phosphatidylcholine, or lecithin, to the free hydroxyl group of cholesterol (15,39). During this reaction lecithins, are converted into lysophosphatidylcholines. The transfer process occurs in multiple steps. First, apoA-I “activates” the phospholipid-cholesterol bilayer by concentrating the lipid substrates in the vicinity of LCAT and prese
- cholesterol + Phosphatidylcholine → cholesterol ester + CE0328 in the extracellular space. Lecithin-cholesterol acyltransferase, formation of lysoPC a C26:1 (delta 5) (EC 2.3.1.43), encoded by LCAT. PMID 22566575. ApoA-I is the most potent activator of lecithin:cholesterol acyltransferase (LCAT), which enables it to convert free cholesterol into cholesteryl esters on HDL by a transesterification reaction involving the transfer of a fatty acid at the sn-2 position of phosphatidylcholine, or lecithin, to the free hydroxyl group of cholesterol (15,39). During this reaction lecithins, are converted into lysophosphatidylcholines. The transfer process occurs in multiple steps. First, apoA-I “activates” the phospholipid-cholesterol bilayer by concentrating the lipid substrates in the vicinity of LCAT and prese
- cholesterol + Phosphatidylcholine → cholesterol ester + CE0955 in the extracellular space. Lecithin-cholesterol acyltransferase, formation of lysoPC a C28:1 (delta 5) (EC 2.3.1.43), encoded by LCAT. PMID 22566575. ApoA-I is the most potent activator of lecithin:cholesterol acyltransferase (LCAT), which enables it to convert free cholesterol into cholesteryl esters on HDL by a transesterification reaction involving the transfer of a fatty acid at the sn-2 position of phosphatidylcholine, or lecithin, to the free hydroxyl group of cholesterol (15,39). During this reaction lecithins, are converted into lysophosphatidylcholines. The transfer process occurs in multiple steps. First, apoA-I “activates” the phospholipid-cholesterol bilayer by concentrating the lipid substrates in the vicinity of LCAT and prese
- cholesterol + Phosphatidylcholine → cholesterol ester + CE0955 in the extracellular space. Lecithin-cholesterol acyltransferase, formation of lysoPC a C28:0 (EC 2.3.1.43), encoded by LCAT. PMID 22566575. ApoA-I is the most potent activator of lecithin:cholesterol acyltransferase (LCAT), which enables it to convert free cholesterol into cholesteryl esters on HDL by a transesterification reaction involving the transfer of a fatty acid at the sn-2 position of phosphatidylcholine, or lecithin, to the free hydroxyl group of cholesterol (15,39). During this reaction lecithins, are converted into lysophosphatidylcholines. The transfer process occurs in multiple steps. First, apoA-I “activates” the phospholipid-cholesterol bilayer by concentrating the lipid substrates in the vicinity of LCAT and prese
- cholesterol + Phosphatidylcholine → cholesterol ester + C06439 in the extracellular space. Lecithin-cholesterol acyltransferase, formation of 1-docosahexaenoylglycerophosphocholine (EC 2.3.1.43), encoded by LCAT. PMID 22566575. ApoA-I is the most potent activator of lecithin:cholesterol acyltransferase (LCAT), which enables it to convert free cholesterol into cholesteryl esters on HDL by a transesterification reaction involving the transfer of a fatty acid at the sn-2 position of phosphatidylcholine, or lecithin, to the free hydroxyl group of cholesterol (15,39). During this reaction lecithins, are converted into lysophosphatidylcholines. The transfer process occurs in multiple steps. First, apoA-I “activates” the phospholipid-cholesterol bilayer by concentrating the lipid substrates in the vicinity of LCAT and prese
- cholesterol + Phosphatidylcholine → cholesterol ester + C11695 in the extracellular space. Lecithin-cholesterol acyltransferase, formation of 1-eicosadienoylglycerophosphocholine (delta 11,14) (EC 2.3.1.43), encoded by LCAT. PMID 22566575. ApoA-I is the most potent activator of lecithin:cholesterol acyltransferase (LCAT), which enables it to convert free cholesterol into cholesteryl esters on HDL by a transesterification reaction involving the transfer of a fatty acid at the sn-2 position of phosphatidylcholine, or lecithin, to the free hydroxyl group of cholesterol (15,39). During this reaction lecithins, are converted into lysophosphatidylcholines. The transfer process occurs in multiple steps. First, apoA-I “activates” the phospholipid-cholesterol bilayer by concentrating the lipid substrates in the vicinity of LCAT and prese
- cholesterol + Phosphatidylcholine → cholesterol ester + C11695 in the extracellular space. Lecithin-cholesterol acyltransferase, formation of 1-eicosatrienoylglycerophosphocholine (delta 11, 14, 17) (EC 2.3.1.43), encoded by LCAT. PMID 22566575. ApoA-I is the most potent activator of lecithin:cholesterol acyltransferase (LCAT), which enables it to convert free cholesterol into cholesteryl esters on HDL by a transesterification reaction involving the transfer of a fatty acid at the sn-2 position of phosphatidylcholine, or lecithin, to the free hydroxyl group of cholesterol (15,39). During this reaction lecithins, are converted into lysophosphatidylcholines. The transfer process occurs in multiple steps. First, apoA-I “activates” the phospholipid-cholesterol bilayer by concentrating the lipid substrates in the vicinity of LCAT and prese
- cholesterol + Phosphatidylcholine → cholesterol ester + C13856 in the extracellular space. Lecithin-cholesterol acyltransferase, formation of 1-heptadecanoylglycerophosphocholine (EC 2.3.1.43), encoded by LCAT. PMID 22566575. ApoA-I is the most potent activator of lecithin:cholesterol acyltransferase (LCAT), which enables it to convert free cholesterol into cholesteryl esters on HDL by a transesterification reaction involving the transfer of a fatty acid at the sn-2 position of phosphatidylcholine, or lecithin, to the free hydroxyl group of cholesterol (15,39). During this reaction lecithins, are converted into lysophosphatidylcholines. The transfer process occurs in multiple steps. First, apoA-I “activates” the phospholipid-cholesterol bilayer by concentrating the lipid substrates in the vicinity of LCAT and prese
- cholesterol + Phosphatidylcholine → cholesterol ester + C13856 in the extracellular space. Lecithin-cholesterol acyltransferase, formation of 1-linoleoylglycerophosphocholine (delta 9,12) (EC 2.3.1.43), encoded by LCAT. PMID 22566575. ApoA-I is the most potent activator of lecithin:cholesterol acyltransferase (LCAT), which enables it to convert free cholesterol into cholesteryl esters on HDL by a transesterification reaction involving the transfer of a fatty acid at the sn-2 position of phosphatidylcholine, or lecithin, to the free hydroxyl group of cholesterol (15,39). During this reaction lecithins, are converted into lysophosphatidylcholines. The transfer process occurs in multiple steps. First, apoA-I “activates” the phospholipid-cholesterol bilayer by concentrating the lipid substrates in the vicinity of LCAT and prese
- cholesterol + phosphatidylethanolamine → cholesterol ester + CE2028 in the extracellular space. Lecithin-cholesterol acyltransferase, formation of 1-linoleoylglycerophosphoethanolamine (delta 9,12) (EC 2.3.1.43), encoded by LCAT. PMID 22566575. ApoA-I is the most potent activator of lecithin:cholesterol acyltransferase (LCAT), which enables it to convert free cholesterol into cholesteryl esters on HDL by a transesterification reaction involving the transfer of a fatty acid at the sn-2 position of phosphatidylcholine, or lecithin, to the free hydroxyl group of cholesterol (15,39). During this reaction lecithins, are converted into lysophosphatidylcholines. The transfer process occurs in multiple steps. First, apoA-I “activates” the phospholipid-cholesterol bilayer by concentrating the lipid substrates in the vicinity of LCAT and prese
- H2O + Acetyl-CoA + Acetoacetyl-CoA → H+ + CoA + Hydroxymethylglutaryl-CoA in the mitochondrion. Hydroxymethylglutaryl CoA synthase (ir) (EC 4.1.3.5), encoded by HMGCS2. PMID 7893153. NCD New assignment: EC-2.3.3.10 EC-4.1.3.5 (created 1961, deleted 2002).  Enzyme Commission mitochondrial enzyme NJ Made irreversible to match KEGG data for S. aureus
- Hydroxymethylglutaryl-CoA → Acetyl-CoA + acetoacetate in the mitochondrion. hydroxymethylglutaryl-CoA lyase (EC 4.1.3.4), encoded by (HMGCL) or (HMGCLL1). PMID 11129331.
- CoA + acetoacetate + ATP → Acetoacetyl-CoA + AMP + Diphosphate in the mitochondrion. Acetoacetate:CoA ligase (AMP-forming) Butanoate metabolism EC:6.2.1.16, encoded by AACS. PMID 4073493.

Subsystem: Cholesterol metabolism